A KEGG organism pathway
Organism: Aeromonas hydrophila AL06-06 (Prokaryotes > Bacteria > other Gammaproteobacteria > Aeromonas)
Derived from the reference map by orthology, which does not show that the pathway is active here.
Only part of this genome's gene assignments is listed here.

[Reaction sequence 1]
(1) Acetyl-[acyl-carrier protein] + Malonyl-[acyl-carrier protein] => Acetoacetyl-[acp]. Acetyl-[acyl-carrier protein] + Malonyl-[acyl-carrier protein] <=> Acetoacetyl-[acp] + CO2 + Acyl-carrier protein (R04355, EC 2.3.1.179, 2.3.1.41). Catalysed by 3-oxoacyl-[acyl-carrier-protein] synthase I: RY45_10295, RY45_17445; 3-oxoacyl-[acyl-carrier-protein] synthase II: RY45_11595, RY45_17430.
(2) Acetoacetyl-[acp] <=> (3R)-3-Hydroxybutanoyl-[acyl-carrier protein]. (3R)-3-Hydroxybutanoyl-[acyl-carrier protein] + NADP+ <=> Acetoacetyl-[acp] + NADPH + H+ (R04533, EC 1.1.1.100). Catalysed by 3-oxoacyl-[acyl-carrier protein] reductase: fabG (RY45_11605), fabG (RY45_12455), fabG (RY45_17435), RY45_21675.
(3) (3R)-3-Hydroxybutanoyl-[acyl-carrier protein] <=> But-2-enoyl-[acyl-carrier protein]. (3R)-3-Hydroxybutanoyl-[acyl-carrier protein] <=> But-2-enoyl-[acyl-carrier protein] + H2O (R04428, EC 4.2.1.59). Catalysed by 3-hydroxyacyl-[acyl-carrier protein] dehydratase / trans-2-decenoyl-[acyl-carrier protein] isomerase: RY45_11460; 3-hydroxyacyl-[acyl-carrier-protein] dehydratase: RY45_06350.
(4) But-2-enoyl-[acyl-carrier protein] <=> Butyryl-[acp]. Butyryl-[acp] + NAD+ <=> But-2-enoyl-[acyl-carrier protein] + NADH + H+ (R04429, EC 1.3.1.9). Catalysed by enoyl-[acyl-carrier protein] reductase / trans-2-enoyl-CoA reductase (NAD+): RY45_00250, RY45_13640.
(5) Butyryl-[acp] + Malonyl-[acyl-carrier protein] => 3-Oxohexanoyl-[acp]. Butyryl-[acp] + Malonyl-[acyl-carrier protein] <=> 3-Oxohexanoyl-[acp] + CO2 + Acyl-carrier protein (R04952, EC 2.3.1.179, 2.3.1.41). Catalysed by 3-oxoacyl-[acyl-carrier-protein] synthase I: RY45_10295, RY45_17445; 3-oxoacyl-[acyl-carrier-protein] synthase II: RY45_11595, RY45_17430.
(6) 3-Oxohexanoyl-[acp] <=> (3R)-3-Hydroxyhexanoyl-[acyl-carrier protein]. (3R)-3-Hydroxyhexanoyl-[acyl-carrier protein] + NADP+ <=> 3-Oxohexanoyl-[acp] + NADPH + H+ (R04953, EC 1.1.1.100). Catalysed by 3-oxoacyl-[acyl-carrier protein] reductase: fabG, RY45_21675.
(7) (3R)-3-Hydroxyhexanoyl-[acyl-carrier protein] <=> trans-Hex-2-enoyl-[acp]. (3R)-3-Hydroxyhexanoyl-[acyl-carrier protein] <=> trans-Hex-2-enoyl-[acp] + H2O (R04954, EC 4.2.1.59). Catalysed by 3-hydroxyacyl-[acyl-carrier protein] dehydratase / trans-2-decenoyl-[acyl-carrier protein] isomerase: RY45_11460; 3-hydroxyacyl-[acyl-carrier-protein] dehydratase: RY45_06350.
(8) trans-Hex-2-enoyl-[acp] <=> Hexanoyl-[acp]. Hexanoyl-[acp] + NAD+ <=> trans-Hex-2-enoyl-[acp] + NADH + H+ (R04955, EC 1.3.1.9). Catalysed by enoyl-[acyl-carrier protein] reductase / trans-2-enoyl-CoA reductase (NAD+): RY45_00250, RY45_13640.
(9) Hexanoyl-[acp] + Malonyl-[acyl-carrier protein] => 3-Oxooctanoyl-[acp]. Hexanoyl-[acp] + Malonyl-[acyl-carrier protein] <=> 3-Oxooctanoyl-[acp] + CO2 + Acyl-carrier protein (R04957, EC 2.3.1.179, 2.3.1.41). Catalysed by 3-oxoacyl-[acyl-carrier-protein] synthase I: RY45_10295, RY45_17445; 3-oxoacyl-[acyl-carrier-protein] synthase II: RY45_11595, RY45_17430.
(10) 3-Oxooctanoyl-[acp] <=> (3R)-3-Hydroxyoctanoyl-[acyl-carrier protein]. (3R)-3-Hydroxyoctanoyl-[acyl-carrier protein] + NADP+ <=> 3-Oxooctanoyl-[acp] + NADPH + H+ (R04536, EC 1.1.1.100). Catalysed by 3-oxoacyl-[acyl-carrier protein] reductase: fabG, RY45_21675.
(11) (3R)-3-Hydroxyoctanoyl-[acyl-carrier protein] <=> trans-Oct-2-enoyl-[acp]. (3R)-3-Hydroxyoctanoyl-[acyl-carrier protein] <=> trans-Oct-2-enoyl-[acp] + H2O (R04537, EC 4.2.1.59). Catalysed by 3-hydroxyacyl-[acyl-carrier protein] dehydratase / trans-2-decenoyl-[acyl-carrier protein] isomerase: RY45_11460; 3-hydroxyacyl-[acyl-carrier-protein] dehydratase: RY45_06350.
(12) trans-Oct-2-enoyl-[acp] <=> Octanoyl-[acp]. Octanoyl-[acp] + NAD+ <=> trans-Oct-2-enoyl-[acp] + NADH + H+ (R04958, EC 1.3.1.9). Catalysed by enoyl-[acyl-carrier protein] reductase / trans-2-enoyl-CoA reductase (NAD+): RY45_00250, RY45_13640.
(13) Octanoyl-[acp] + Malonyl-[acyl-carrier protein] => 3-Oxodecanoyl-[acp]. Octanoyl-[acp] + Malonyl-[acyl-carrier protein] <=> 3-Oxodecanoyl-[acp] + CO2 + Acyl-carrier protein (R04960, EC 2.3.1.179, 2.3.1.41). Catalysed by 3-oxoacyl-[acyl-carrier-protein] synthase I: RY45_10295, RY45_17445; 3-oxoacyl-[acyl-carrier-protein] synthase II: RY45_11595, RY45_17430.
(14) 3-Oxodecanoyl-[acp] <=> (3R)-3-Hydroxydecanoyl-[acyl-carrier protein]. (3R)-3-Hydroxydecanoyl-[acyl-carrier protein] + NADP+ <=> 3-Oxodecanoyl-[acp] + NADPH (R04534, EC 1.1.1.100). Catalysed by 3-oxoacyl-[acyl-carrier protein] reductase: fabG, RY45_21675.
(15) (3R)-3-Hydroxydecanoyl-[acyl-carrier protein] <=> trans-Dec-2-enoyl-[acp]. (3R)-3-Hydroxydecanoyl-[acyl-carrier protein] <=> trans-Dec-2-enoyl-[acp] + H2O (R04535, EC 4.2.1.59). Catalysed by 3-hydroxyacyl-[acyl-carrier protein] dehydratase / trans-2-decenoyl-[acyl-carrier protein] isomerase: RY45_11460; 3-hydroxyacyl-[acyl-carrier-protein] dehydratase: RY45_06350.
(16) trans-Dec-2-enoyl-[acp] <=> Decanoyl-[acp]. Decanoyl-[acp] + NAD+ <=> trans-Dec-2-enoyl-[acp] + NADH + H+ (R04961, EC 1.3.1.9). Catalysed by enoyl-[acyl-carrier protein] reductase / trans-2-enoyl-CoA reductase (NAD+): RY45_00250, RY45_13640.
(17) Decanoyl-[acp] + Malonyl-[acyl-carrier protein] => 3-Oxododecanoyl-[acp]. Decanoyl-[acp] + Malonyl-[acyl-carrier protein] <=> 3-Oxododecanoyl-[acp] + CO2 + Acyl-carrier protein (R04963, EC 2.3.1.179, 2.3.1.41). Catalysed by 3-oxoacyl-[acyl-carrier-protein] synthase I: RY45_10295, RY45_17445; 3-oxoacyl-[acyl-carrier-protein] synthase II: RY45_11595, RY45_17430.
(18) 3-Oxododecanoyl-[acp] <=> (3R)-3-Hydroxydodecanoyl-[acyl-carrier protein]. (3R)-3-Hydroxydodecanoyl-[acyl-carrier protein] + NADP+ <=> 3-Oxododecanoyl-[acp] + NADPH + H+ (R04964, EC 1.1.1.100). Catalysed by 3-oxoacyl-[acyl-carrier protein] reductase: fabG, RY45_21675.
(19) (3R)-3-Hydroxydodecanoyl-[acyl-carrier protein] <=> trans-Dodec-2-enoyl-[acp]. (3R)-3-Hydroxydodecanoyl-[acyl-carrier protein] <=> trans-Dodec-2-enoyl-[acp] + H2O (R04965, EC 4.2.1.59). Catalysed by 3-hydroxyacyl-[acyl-carrier protein] dehydratase / trans-2-decenoyl-[acyl-carrier protein] isomerase: RY45_11460; 3-hydroxyacyl-[acyl-carrier-protein] dehydratase: RY45_06350.
(20) trans-Dodec-2-enoyl-[acp] <=> Dodecanoyl-[acyl-carrier protein]. Dodecanoyl-[acyl-carrier protein] + NAD+ <=> trans-Dodec-2-enoyl-[acp] + NADH + H+ (R04724, EC 1.3.1.9). Catalysed by enoyl-[acyl-carrier protein] reductase / trans-2-enoyl-CoA reductase (NAD+): RY45_00250, RY45_13640.
(21) Dodecanoyl-[acyl-carrier protein] + Malonyl-[acyl-carrier protein] => 3-Oxotetradecanoyl-[acp]. Dodecanoyl-[acyl-carrier protein] + Malonyl-[acyl-carrier protein] <=> 3-Oxotetradecanoyl-[acp] + CO2 + Acyl-carrier protein (R04726, EC 2.3.1.179, 2.3.1.41). Catalysed by 3-oxoacyl-[acyl-carrier-protein] synthase I: RY45_10295, RY45_17445; 3-oxoacyl-[acyl-carrier-protein] synthase II: RY45_11595, RY45_17430.
(22) 3-Oxotetradecanoyl-[acp] <=> (3R)-3-Hydroxytetradecanoyl-[acyl-carrier protein]. (3R)-3-Hydroxytetradecanoyl-[acyl-carrier protein] + NADP+ <=> 3-Oxotetradecanoyl-[acp] + NADPH + H+ (R04566, EC 1.1.1.100). Catalysed by 3-oxoacyl-[acyl-carrier protein] reductase: fabG, RY45_21675.
(23) (3R)-3-Hydroxytetradecanoyl-[acyl-carrier protein] <=> trans-Tetradec-2-enoyl-[acp]. (3R)-3-Hydroxytetradecanoyl-[acyl-carrier protein] <=> trans-Tetradec-2-enoyl-[acp] + H2O (R04568, EC 4.2.1.59). Catalysed by 3-hydroxyacyl-[acyl-carrier protein] dehydratase / trans-2-decenoyl-[acyl-carrier protein] isomerase: RY45_11460; 3-hydroxyacyl-[acyl-carrier-protein] dehydratase: RY45_06350.
(24) trans-Tetradec-2-enoyl-[acp] <=> Tetradecanoyl-[acp]. Tetradecanoyl-[acp] + NAD+ <=> trans-Tetradec-2-enoyl-[acp] + NADH + H+ (R04966, EC 1.3.1.9). Catalysed by enoyl-[acyl-carrier protein] reductase / trans-2-enoyl-CoA reductase (NAD+): RY45_00250, RY45_13640.
(25) Tetradecanoyl-[acp] + Malonyl-[acyl-carrier protein] => 3-Oxohexadecanoyl-[acp]. Tetradecanoyl-[acp] + Malonyl-[acyl-carrier protein] <=> 3-Oxohexadecanoyl-[acp] + CO2 + Acyl-carrier protein (R04968, EC 2.3.1.179, 2.3.1.41). Catalysed by 3-oxoacyl-[acyl-carrier-protein] synthase I: RY45_10295, RY45_17445; 3-oxoacyl-[acyl-carrier-protein] synthase II: RY45_11595, RY45_17430.
(26) 3-Oxohexadecanoyl-[acp] <=> (3R)-3-Hydroxypalmitoyl-[acyl-carrier protein]. (3R)-3-Hydroxypalmitoyl-[acyl-carrier protein] + NADP+ <=> 3-Oxohexadecanoyl-[acp] + NADPH + H+ (R04543, EC 1.1.1.100). Catalysed by 3-oxoacyl-[acyl-carrier protein] reductase: fabG, RY45_21675.
(27) (3R)-3-Hydroxypalmitoyl-[acyl-carrier protein] <=> trans-Hexadec-2-enoyl-[acp]. (3R)-3-Hydroxypalmitoyl-[acyl-carrier protein] <=> trans-Hexadec-2-enoyl-[acp] + H2O (R04544, EC 4.2.1.59). Catalysed by 3-hydroxyacyl-[acyl-carrier protein] dehydratase / trans-2-decenoyl-[acyl-carrier protein] isomerase: RY45_11460; 3-hydroxyacyl-[acyl-carrier-protein] dehydratase: RY45_06350.
(28) trans-Hexadec-2-enoyl-[acp] <=> Hexadecanoyl-[acp]. Hexadecanoyl-[acp] + NAD+ <=> trans-Hexadec-2-enoyl-[acp] + NADH + H+ (R04969, EC 1.3.1.9). Catalysed by enoyl-[acyl-carrier protein] reductase / trans-2-enoyl-CoA reductase (NAD+): RY45_00250, RY45_13640.

[Reaction sequence 2 (genes listed for only part of it)]
(1) Acetyl-CoA <=> Malonyl-CoA. ATP + Acetyl-CoA + HCO3- <=> ADP + Orthophosphate + Malonyl-CoA (R00742, EC 6.4.1.2). Catalysed by acetyl-CoA carboxylase, biotin carboxylase subunit: RY45_17260; acetyl-CoA carboxylase carboxyl transferase subunit alpha: RY45_06375; acetyl-CoA carboxylase carboxyl transferase subunit beta: RY45_14070; acetyl-CoA carboxylase biotin carboxyl carrier protein: RY45_17255.
(2) Malonyl-CoA => Malonyl-[acyl-carrier protein]. Malonyl-CoA + Acyl-carrier protein <=> CoA + Malonyl-[acyl-carrier protein] (R01626, EC 2.3.1.39). Catalysed by [acyl-carrier-protein] S-malonyltransferase: RY45_11610.
(3) From the substrate of step 1: Acetyl-CoA => Acetyl-[acyl-carrier protein]. Reaction R01624.
(4) Acetyl-[acyl-carrier protein] + Malonyl-[acyl-carrier protein] => Acetoacetyl-[acp]. Reaction R04355 (RY45_10295, RY45_17445, RY45_11595, RY45_17430), as in step 1 of reaction sequence 1.
Alternative to steps 3-4: Acetyl-CoA + Malonyl-[acyl-carrier protein] => Acetoacetyl-[acp]. Acetyl-CoA + Malonyl-[acyl-carrier protein] <=> Acetoacetyl-[acp] + CoA + CO2 (R10707, EC 2.3.1.180). Catalysed by 3-oxoacyl-[acyl-carrier-protein] synthase III: RY45_05685, RY45_11615.

[Further reactions]
Hexadecanoic acid => Palmitoyl-CoA. ATP + Hexadecanoic acid + CoA <=> AMP + Palmitoyl-CoA + Diphosphate (R01280, EC 6.2.1.3). Catalysed by long-chain-fatty-acid---CoA ligase: RY45_04070, RY45_10165, RY45_11825.
Acyl-[acyl-carrier protein] + Malonyl-[acyl-carrier protein] => 3-Oxoacyl-[acyl-carrier protein]. Acyl-[acyl-carrier protein] + Malonyl-[acyl-carrier protein] <=> 3-Oxoacyl-[acyl-carrier protein] + CO2 + Acyl-carrier protein (R02768, EC 2.3.1.179, 2.3.1.41). Catalysed by 3-oxoacyl-[acyl-carrier-protein] synthase I: RY45_10295, RY45_17445; 3-oxoacyl-[acyl-carrier-protein] synthase II: RY45_11595, RY45_17430.
3-Oxoacyl-[acyl-carrier protein] <=> (3R)-3-Hydroxyacyl-[acyl-carrier protein]. (3R)-3-Hydroxyacyl-[acyl-carrier protein] + NADP+ <=> 3-Oxoacyl-[acyl-carrier protein] + NADPH + H+ (R02767, EC 1.1.1.100). Catalysed by 3-oxoacyl-[acyl-carrier protein] reductase: fabG, RY45_21675.
(3R)-3-Hydroxyacyl-[acyl-carrier protein] <=> trans-2,3-Dehydroacyl-[acyl-carrier protein]. (3R)-3-Hydroxyacyl-[acyl-carrier protein] <=> trans-2,3-Dehydroacyl-[acyl-carrier protein] + H2O (R10208, EC 4.2.1.59). Catalysed by 3-hydroxyacyl-[acyl-carrier protein] dehydratase / trans-2-decenoyl-[acyl-carrier protein] isomerase: RY45_11460; 3-hydroxyacyl-[acyl-carrier-protein] dehydratase: RY45_06350.
trans-2,3-Dehydroacyl-[acyl-carrier protein] <=> Acyl-[acyl-carrier protein]. Acyl-[acyl-carrier protein] + NAD+ <=> trans-2,3-Dehydroacyl-[acyl-carrier protein] + NADH + H+ (R01403, EC 1.3.1.9). Catalysed by enoyl-[acyl-carrier protein] reductase / trans-2-enoyl-CoA reductase (NAD+): RY45_00250, RY45_13640.
Hexadecanoyl-[acp] + Malonyl-[acyl-carrier protein] => 3-Oxostearoyl-[acp]. Hexadecanoyl-[acp] + Malonyl-[acyl-carrier protein] <=> 3-Oxostearoyl-[acp] + Acyl-carrier protein + CO2 (R07762, EC 2.3.1.179, 2.3.1.41). Catalysed by 3-oxoacyl-[acyl-carrier-protein] synthase I: RY45_10295, RY45_17445; 3-oxoacyl-[acyl-carrier-protein] synthase II: RY45_11595, RY45_17430.
3-Oxostearoyl-[acp] <=> (3R)-3-Hydroxyoctadecanoyl-[acyl-carrier protein]. 3-Oxostearoyl-[acp] + NADPH + H+ <=> (3R)-3-Hydroxyoctadecanoyl-[acyl-carrier protein] + NADP+ (R07763, EC 1.1.1.100). Catalysed by 3-oxoacyl-[acyl-carrier protein] reductase: fabG, RY45_21675.
(3R)-3-Hydroxyoctadecanoyl-[acyl-carrier protein] <=> (2E)-Octadecenoyl-[acp]. (3R)-3-Hydroxyoctadecanoyl-[acyl-carrier protein] <=> (2E)-Octadecenoyl-[acp] + H2O (R07764, EC 2.3.1.-, 4.2.1.-). Catalysed by 3-hydroxyacyl-[acyl-carrier-protein] dehydratase: RY45_06350.
trans-Dec-2-enoyl-[acp] <=> cis-Dec-3-enoyl-[acp] (R07639, EC 5.3.3.14). Catalysed by 3-hydroxyacyl-[acyl-carrier protein] dehydratase / trans-2-decenoyl-[acyl-carrier protein] isomerase: RY45_11460.
Long-chain fatty acid => Long-chain acyl-CoA. ATP + Long-chain fatty acid + CoA <=> AMP + Diphosphate + Long-chain acyl-CoA (R00390, EC 6.2.1.3). Catalysed by long-chain-fatty-acid---CoA ligase: RY45_04070, RY45_10165, RY45_11825.

Name of this pathway: Fatty acid biosynthesis - Aeromonas hydrophila AL06-06
KEGG pathway ahh00061
Class: Metabolism > Lipid metabolism

[Modules complete in this genome]
beta-Oxidation, acyl-CoA synthesis (M00086)
Fatty acid biosynthesis, initiation (M00082)
Fatty acid biosynthesis, elongation (M00083)
